DNA replication - Plasmodium falciparum Dd2
KEGG pathway pfd03030
Organism: Plasmodium falciparum Dd2 (Eukaryotes > Protists > Alveolates > Apicomplexans)
Projected from a reference pathway through KEGG orthologs, so not all of it need apply to this organism.
Class: Genetic Information Processing > Replication and repair

[Genes]
* PFDG_00819: hypothetical protein [K03111]
* PFDG_02925: proliferating cell nuclear antigen [K04802]
* PFDG_02808: hypothetical protein [K04802]
* PFDG_00402: hypothetical protein [K04799; EC 3.1.-.-]
* PFDG_02427: hypothetical protein [K10747; EC 6.5.1.1, 6.5.1.6, 6.5.1.7]
* PFDG_02540: hypothetical protein [K02320; EC 2.7.7.7]
* PFDG_03856: hypothetical protein similar to DNA polymerase alpha subunit [K02321]
* PFDG_03873: hypothetical protein [K02685]
* PFDG_03046: DNA polymerase delta catalytic subunit [K02327; EC 2.7.7.7]
* PFDG_02178: hypothetical protein similar to DNA polymerase epsilon catalytic subunit A [K02324; EC 2.7.7.7]
* PFDG_00003: hypothetical protein [K02325; EC 2.7.7.7]
* PFDG_03934: DNA replication licensing factor MCM2 [K02540; EC 5.6.2.3]
* PFDG_02712: hypothetical protein [K02541; EC 5.6.2.3]
* PFDG_01570: hypothetical protein [K02209; EC 5.6.2.3]
* PFDG_03013: hypothetical protein similar to DNA replication licensing factor Mis5 [K02542; EC 5.6.2.3]
* PFDG_00480: hypothetical protein similar to DNA replication licensing factor mcm7 [K02210; EC 5.6.2.3]
* PFDG_03793: hypothetical protein similar to replication factor C subunit 1 [K10754]
* PFDG_04091: hypothetical protein [K10755]
* PFDG_01306: hypothetical protein similar to replication factor C subunit 5 [K10756]
